Streptomycin biosynthesis in Lactobacillus kefiranofaciens
Subsystem of Lactobacillus kefiranofaciens strain 249_LKEF (Tjmoutinho/Lactobacillus), a genome-scale metabolic model of Lactobacillus kefiranofaciens. It holds 5 reactions and 6 genes.
The model file names no subsystems; reactions are grouped by the subsystem or pathway that their identifiers have in BiGG, VMH, KEGG or MetaCyc, so a group may be only a fragment of its pathway.

1. dTTP:alpha-D-glucose-1-phosphate thymidylyltransferase (rxn01675_c), EC 2.7.7.24
   Glucose-1-phosphate + TTP <-> PPi + dTDPglucose  (cytosol)
   Genes: 267818_._3_._peg_._441

2. dTDPglucose 4,6-hydro-lyase (rxn01997_c), EC 4.2.1.46
   dTDPglucose -> H2O + dTDP-4-oxo-6-deoxy-D-glucose  (cytosol)
   Genes: 267818_._3_._peg_._442

3. dTDP-4-dehydro-6-deoxy-D-glucose 3,5-epimerase (rxn02000_c), EC 5.1.3.13
   dTDP-4-oxo-6-deoxy-D-glucose <-> dTDP-4-oxo-L-rhamnose  (cytosol)
   Genes: 267818_._3_._peg_._440

4. dTDP-6-deoxy-L-mannose:NADP+ 4-oxidoreductase (rxn02003_c), EC 1.1.1.133
   NADP + dTDP-rhamnose <-> NADPH + H+ + dTDP-4-oxo-L-rhamnose  (cytosol)
   Genes: 267818_._3_._peg_._439 or 267818_._3_._peg_._439

5. ATP:streptomycin 6-phosphotransferase (rxn01593_c), EC 2.7.1.72
   ATP + Streptomycin <-> ADP + Streptomycin 6-phosphate  (cytosol)
   Genes: 267818_._3_._peg_._948 or 267818_._3_._peg_._949

Genes: 267818_._3_._peg_._440, 267818_._3_._peg_._442, 267818_._3_._peg_._441, 267818_._3_._peg_._948, 267818_._3_._peg_._949, 267818_._3_._peg_._439